EMBL GEMs Ardenticatena maritima 110S: Sulfur metabolism
Organism: Ardenticatena maritima 110S
3 reactions and 1 gene.
The model file names no subsystems; reactions are grouped by the subsystem or pathway that their identifiers have in BiGG, VMH, KEGG or MetaCyc, so a group may be only a fragment of its pathway.

1. Adenosine 5'-phosphosulfate reductase;, EC 1.8.4.10
   Adenosine 5'-phosphosulfate + Reduced thioredoxin → AMP + 2 H+ + Sulfite + Oxidized thioredoxin  (cytosol)
   Genes: WP_054492473.1

2. Thiosulfate Reductase, EC 2.8.1.3
   2 Reduced glutathione + Thiosulfate ⇌ Oxidized glutathione + Hydrogen sulfide + Sulfite  (cytosol)

3. Metanesulfonate reductase  NADPH2, EC 1.8.2.2
   3 H2O + 3 NADP+ + Methanethiol ⇌ 4 H+ + Methanesulfonate + 3 NADPH  (cytosol)